target_model_Cluster14_nrps (kaist-sbml/gem): genome-scale metabolic model of an organism or community that the file does not name
File target_model_Cluster14_nrps.xml in the GitHub repository kaist-sbml/gem.

The model has 1884 reactions, 1866 metabolites and 1389 genes. Metabolites by compartment: cytoplasm 1458, extracellular 408.

Subsystems (reactions, genes):
- Cell Envelope Biosynthesis: 229, 61
- Exchange: 205, 0
- Cofactor and Prosthetic Group Biosynthesis: 199, 166
- Glycerophospholipid Metabolism: 194, 18
- Transport, Membrane: 158, 270
- Nucleotide Salvage Pathway: 95, 44
- Alternate Carbon Metabolism: 85, 135
- Membrane Lipid Metabolism: 45, 37
- Inorganic Ion Transport and Metabolism: 44, 130
- Arginine and Proline Metabolism: 35, 62
- Valine, Leucine, and Isoleucine Metabolism: 30, 64
- Metabolism of xenobiotics by cytochrome P450: 29, 10
- Tyrosine, Tryptophan, and Phenylalanine Metabolism: 28, 33
- Purine and Pyrimidine Biosynthesis: 21, 24
- Glycolysis/Gluconeogenesis: 20, 38
- Methionine Metabolism: 18, 17
- Threonine and Lysine Metabolism: 18, 50
- tRNA Charging: 18, 23
- Oxidative Phosphorylation: 16, 76
- Galactose metabolism: 15, 7
- Pentose Phosphate Pathway: 14, 27
- Histidine Metabolism: 13, 16
- Unassigned: 13, 39
- Reactions with no subsystem: 12, 16
- Cysteine Metabolism: 11, 17
- Citric Acid Cycle: 10, 21
- Murein Biosynthesis: 10, 7
- Purine metabolism: 10, 20
- Murein Recycling: 9, 4
- Porphyrin and chlorophyll metabolism: 9, 8
- Tryptophan metabolism: 9, 11
- Pyrimidine metabolism: 9, 19
- Folate Metabolism: 8, 28
- Glycine and Serine Metabolism: 8, 14
- Steroid hormone biosynthesis: 8, 1
- Amino sugar and nucleotide sugar metabolism: 8, 12
- Alanine and Aspartate Metabolism: 7, 17
- Anaplerotic Reactions: 7, 9
- Inositol Phosphate Metabolism: 7, 8
- Pyruvate Metabolism: 7, 18
- alpha-Linolenic acid metabolism: 7, 14
- Glycolysis / Gluconeogenesis: 7, 5
- Starch and sucrose metabolism: 7, 8
- Fructose and mannose metabolism: 7, 9
- Drug metabolism - other enzymes: 7, 7
- Glutamate Metabolism: 6, 8
- Propanoate Metabolism: 6, 26
- Valine, leucine and isoleucine degradation: 6, 3
- Glycerolipid metabolism: 6, 7
- Nitrogen Metabolism: 5, 10
- Teichoic Acid Biosynthesis: 5, 0
- Glycine, serine and threonine metabolism: 5, 6
- Limonene and pinene degradation: 5, 3
- Sphingolipid metabolism: 5, 5
- Chloroalkane and chloroalkene degradation: 5, 3
- Benzoate Metabolism: 4, 5
- Cysteine and methionine metabolism: 4, 5
- Pentose phosphate pathway: 4, 3
- Pentose and glucuronate interconversions: 4, 3
- Glutathione metabolism: 4, 11
- Drug metabolism - cytochrome P450: 4, 9
- Butanoate Metabolism: 3, 9
- Glycerophospholipid metabolism: 3, 13
- Glycosaminoglycan degradation: 3, 4
- Ether lipid metabolism: 3, 13
- Arginine and proline metabolism: 3, 2
- Carotenoid biosynthesis: 3, 2
- Fatty acid biosynthesis: 3, 2
- Glyoxylate Metabolism: 2, 6
- Nicotinate and nicotinamide metabolism: 2, 43
- Histidine metabolism: 2, 2
- Zeatin biosynthesis: 2, 2
- Naphthalene degradation: 2, 2
- Fatty acid degradation: 2, 3
- Glycosphingolipid biosynthesis - globo series: 2, 3
- Biosynthesis of unsaturated fatty acids: 2, 2
- Steroid degradation: 2, 1
- Ascorbate and aldarate metabolism: 2, 3
- Phenylalanine metabolism: 2, 2
- Propanoate metabolism: 2, 2
- beta-Alanine metabolism: 2, 2
- Thiamine metabolism: 2, 6
- Peptidoglycan biosynthesis: 2, 3
- Glycosphingolipid biosynthesis - ganglio series: 2, 4
- Streptomycin biosynthesis: 2, 2
- Selenocompound metabolism: 2, 2
- Retinol metabolism: 1, 2
- Various types of N-glycan biosynthesis: 1, 2
- Sulfur metabolism: 1, 1
- Other types of O-glycan biosynthesis: 1, 1
- Biosynthesis of ansamycins: 1, 2
- Styrene degradation: 1, 1
- Nitrotoluene degradation: 1, 2
- Geraniol degradation: 1, 1
- Vitamin B6 metabolism: 1, 1
- Lysine degradation: 1, 1
- Carbon fixation in photosynthetic organisms: 1, 2
- Inositol phosphate metabolism: 1, 1
- Biosynthesis of 12-, 14- and 16-membered macrolides: 1, 4
- Fatty acid elongation: 1, 1
- Penicillin and cephalosporin biosynthesis: 1, 6
- Methane metabolism: 1, 2
- Caffeine metabolism: 1, 2
- Aminobenzoate degradation: 1, 1
- One carbon pool by folate: 1, 1
- Tyrosine metabolism: 1, 2
- Sesquiterpenoid and triterpenoid biosynthesis: 1, 1
- Arachidonic acid metabolism: 1, 11
- Linoleic acid metabolism: 1, 11

Biomass reaction S. coelicolor biomass objective function - with 75.7 GAM estimate: 0.003066 Nicotinamide adenine dinucleotide + 0.000293 phosphatidylinositol (diante-isopentadecanoyl, ante-iso-C15:0) + 0.006388 Fe2+ + 0.003997 phosphatidylethanolamine (dihexadecanoyl, n-C16:0) + 0.00481 Thiamine diphosphate + 0.000218 phosphatidylethanolamine (dipentadecanoyl, n-C15:0) + 0.000658 Mn2+ + 0.000324 Zinc + 0.17554 UTP + 0.003472 phosphatidylethanolamine (diante-isoheptadecanoyl, ante-iso-C17:0) + 0.003306 Protoheme + 0.1418 L-Glutamine + 0.008287 Pyridoxal 5'-phosphate + 0.003536 glycerol teichoic acid (n=25), unlinked, glucose substituted + 0.002184 phosphatidylethanolamine (diisopentadecanoyl, iso-C15:0) + 0.13981 L-Leucine + 0.012379 Ammonium + 0.000778 1,2-dihexadecanoyl-sn-glycerol 3-phosphate + 0.00416 Triacylglycerol (trihexadecanoyl, n-C16:0) + 0.001068 Triacylglycerol (trihexadec-9-enoyl, n-C16:1) + 0.0002 1,2-dihexadec-9-enoyl-sn-glycerol 3-phosphate + 0.004431 5-Methyltetrahydrofolate + 0.001116 cardiolipin (tetrahexadecanoyl, n-C16:0) + 0.00061 cardiolipin (isotetrapentadecanoyl, iso-C15:0) + 0.000213 cardiolipin (isotetratetradecanoyl, iso-C14:0) + 0.002236 Siroheme + 7e-06 Molybdate + 0.005397 Riboflavin + 0.000796 Triacylglycerol (triisotetradecanoyl, iso-C14:0) + 0.000764 phosphatidylethanolamine (diisotetradecanoyl, iso-C14:0) + 4.2e-05 1,2-dipentadecanoyl-sn-glycerol 3-phosphate + 0.003536 glycerol teichoic acid (n=25), unlinked, unsubstituted + 0.00274 Nicotinamide adenine dinucleotide phosphate - reduced + 0.016297 dATP + 0.10195 L-Arginine + 0.10035 GTP + 0.003778 phosphatidylethanolamine (diante-isopentadecanoyl, ante-iso-C15:0) + 0.011698 [2Fe-2S] iron-sulfur cluster + 0.12059 L-Methionine + 0.08069 L-Cysteine + 0.010787 lipoate (protein bound) + 0.002198 Undecaprenyl diphosphate + 0.030136 two disacharide linked murein units, tetrapeptide corsslinked tetrapeptide (A2pm->D-ala) (middle of chain) + 0.00258 Menaquinol 9 + 0.60978 L-Alanine + 0.005849 [4Fe-4S] iron-sulfur cluster + 0.022527 Putrescine + 0.004309 10-Formyltetrahydrofolate + 0.18343 L-Asparagine + 6.8e-05 1,2-ditetradecanoyl-sn-glycerol 3-phosphate + 9.8e-05 cardiolipin (tetratetradecanoyl, n-C14:0) + 0.083227 UDP-N-acetyl-D-glucosamine + 0.001616 phosphatidylethanolamine (diisoheptadecanoyl, iso-C17:0) + 0.007428 Fe3+ + 0.24831 L-Isoleucine + 0.000227 Triacylglycerol (tripentadecanoyl, n-C15:0) + 0.008349 Biotin + 0.02984 two linked disacharide tetrapeptide murein units (uncrosslinked, middle of chain) + 0.001286 Adenosylcobalamin + 0.154187 Glycogen + 0.009842 Spermine + 0.008253 magnesium + 0.003933 Triacylglycerol (triante-isopentadecanoyl, ante-iso-C15:0) + 0.000344 phosphatidylinositol (diisohexadecanoyl, iso-C16:0) + 0.000169 phosphatidylinositol (diisopentadecanoyl, iso-C15:0) + 0.004952 Calcium + 0.001055 cardiolipin (ante-isotetrapentadecanoyl, ante-iso-C15:0) + 2.7e-05 phosphatidylinositol (ditetradecanoyl, n-C14:0) + 0.004185 mycothiol (reduced) + 0.000269 phosphatidylinositol (diante-isoheptadecanoyl, ante-iso-C17:0) + 71.6244 H2O + 0.002744 Nicotinamide adenine dinucleotide phosphate + 0.042326 dTTP + 0.21339 L-Serine + 0.003614 Triacylglycerol (triante-isoheptadecanoyl, ante-iso-C17:0) + 0.000287 cardiolipin (tetrahexadec-9-enoyl, n-C16:1) + 1.7e-05 phosphatidylinositol (dipentadecanoyl, n-C15:0) + 0.07991 L-Histidine + 0.0708 L-Lysine + 0.00266 Coenzyme A + 0.019494 1,5-Diaminopentane + 0.000676 1,2-diante-isoheptadecanoyl-sn-glycerol 3-phosphate + 5.9e-05 phosphatidylinositol (diisotetradecanoyl, iso-C14:0) + 0.000125 phosphatidylinositol (diisoheptadecanoyl, iso-C17:0) + 0.000364 Triacylglycerol (tritetradecanoyl, n-C14:0) + 0.002592 Flavin adenine dinucleotide oxidized + 0.001682 Triacylglycerol (triisoheptadecanoyl, iso-C17:0) + 0.042326 dCTP + 0.004581 5,6,7,8-Tetrahydrofolate + 8e-05 phosphatidylinositol (dihexadec-9enoyl, n-C16:1) + 0.00446 5,10-Methylenetetrahydrofolate + 0.004126 Sulfate + 0.002427 Heme O + 0.087643 Trehalose + 0.37332 L-Proline + 0.005085 S-Adenosyl-L-methionine + 0.013699 Spermidine + 0.000425 1,2-diisopentadecanoyl-sn-glycerol 3-phosphate + 0.001238 cardiolipin (isotetrahexadecanoyl, iso-C16:0) + 0.000349 phosphatidylethanolamine (ditetradecanoyl, n-C14:0) + 0.000674 Cu2+ + 0.000735 1,2-diante-isopentadecanoyl-sn-glycerol 3-phosphate + 0.26691 L-Threonine + 0.13226 CTP + 0.13521 L-Phenylalanine + 6.1e-05 cardiolipin (tetrapentadecanoyl, n-C15:0) + 0.001282 bis-molybdopterin guanine dinucleotide + 0.03275 L-Tryptophan + 0.016297 dGTP + 0.22152 L-Valine + 0.001026 phosphatidylethanolamine (dihexadec-9enoyl, n-C16:1) + 0.166453 UDPgalactose + 75.8105 ATP + 0.002273 Triacylglycerol (triisopentadecanoyl, iso-C15:0) + 0.000149 1,2-diisotetradecanoyl-sn-glycerol 3-phosphate + 0.004614 Triacylglycerol (triisohexadecanoyl, iso-C16:0) + 0.004433 phosphatidylethanolamine (diisohexadecanoyl, iso-C16:0) + 0.00235 molybdopterin guanine dinucleotide + 0.000451 cardiolipin (isotetraheptadecanoyl, iso-C17:0) + 0.000314 1,2-diisoheptadecanoyl-sn-glycerol 3-phosphate + 0.003536 glycerol teichoic acid (n=25), unlinked, D-ala substituted + 0.18599 L-Aspartate + 0.18569 potassium + 2.4e-05 Co2+ + 0.000863 1,2-diisohexadecanoyl-sn-glycerol 3-phosphate + 0.002387 Heme A + 0.55317 Glycine + 0.06539 L-Tyrosine + 0.25085 L-Glutamate + 0.003062 Nicotinamide adenine dinucleotide - reduced + 0.00097 cardiolipin (ante-isotetraheptadecanoyl, ante-iso-C17:0) + 0.00031 phosphatidylinositol (dihexadecanoyl, n-C16:0) + 0.004952 Chloride + 0.000307 nickel => 75.7 Phosphate + 0.635847 Diphosphate + 76.5855 H+ + 75.7 ADP + 0.24968 UDP